One subsystem of Leaf67 (apachecolab/GEM-Generation-Pipeline), a genome-scale metabolic model of an organism or community that the file does not name: 1032 reactions and 340 genes (part 5 of 6).

reaction | equation | compartment | EC | gene rule | PMID
5-Deoxy-D-ribose transport by diffusion | 5'-deoxyribose [cytosol] => 5'-deoxyribose [extracellular space] | several | - | - | -
S-methyl-5-thio-D-ribose 1-phosphate transport via diffusion | 5-Methylthio-5-deoxy-D-ribulose 1-phosphate [cytosol] => 5-Methylthio-5-deoxy-D-ribulose 1-phosphate [extracellular space] | several | - | - | -
D tyrosine transport via diffusion  extracellular to periplasm | D Tyrosine [extracellular space] <=> D Tyrosine [periplasm] | several | - | - | -
D tyrosine reversible transport via proton symport  periplasm | H+ [periplasm] + D Tyrosine [periplasm] => H+ [cytosol] + D Tyrosine [cytosol] | several | - | - | -
D valine transport via diffusion  extracellular to periplasm | D Valine [extracellular space] <=> D Valine [periplasm] | several | - | - | -
Fatty-acid-CoA ligase (decanoate transport via vectoral Co-A coupling) | ATP [cytosol] + Coenzyme A [cytosol] + Decanoate (n-C10:0) [periplasm] + H+ [periplasm] => AMP [cytosol] + Decanoyl-CoA (n-C10:0CoA) [cytosol] + H+ [cytosol] + Diphosphate [cytosol] | several | - | WP_055997052.1 | -
Fatty acid CoA ligase  linoleic acid transport via vectoral Co A coupling | ATP [cytosol] + Coenzyme A [cytosol] + H+ [periplasm] + Linoleic acid (all cis C18:2) n-6 [periplasm] => AMP [cytosol] + H+ [cytosol] + Linoleic coenzyme A [cytosol] + Diphosphate [cytosol] | several | - | - | -
Acyl CoA dehydrogenase  linoleic coenzyme A | Flavin adenine dinucleotide oxidized + Linoleic coenzyme A <=> Flavin adenine dinucleotide reduced + 2 H+ + Trans cis cis octadeca 2 9 12 trienoyl CoA | cytosol | - | - | -
Fatty-acid-CoA ligase (octanoate transport via vectoral Co-A coupling) | ATP [cytosol] + Coenzyme A [cytosol] + H+ [periplasm] + Octanoate (n-C8:0) [periplasm] => AMP [cytosol] + H+ [cytosol] + Octanoyl-CoA (n-C8:0CoA) [cytosol] + Diphosphate [cytosol] | several | - | WP_055997052.1 | -
Fatty acid synthase  n C161 | 4 H+ + Malonyl CoA + 3 Nicotinamide adenine dinucleotide phosphate - reduced + O_2 + Tetradecanoate (n-C14:0) => CO_2 + Coenzyme A + 3 H_2O + Hexadecenoate (n-C16:1) + 3 Nicotinamide adenine dinucleotide phosphate | cytosol | - | WP_056001060.1 | -
Fatty acid synthase  n C181 | 4 H+ + Hexadecanoate (n-C16:0) + Malonyl CoA + 3 Nicotinamide adenine dinucleotide phosphate - reduced + O_2 => CO_2 + Coenzyme A + 3 H_2O + 3 Nicotinamide adenine dinucleotide phosphate + Octadecenoate (n-C18:1) | cytosol | - | WP_056001060.1 | -
Fatty acid biosynthesis (n-C14:1) | Dodecanoyl-ACP (n-C12:0ACP) + 2 H+ + Malonyl-[acyl-carrier protein] + Nicotinamide adenine dinucleotide phosphate - reduced => Acyl carrier protein + CO_2 + H_2O + Nicotinamide adenine dinucleotide phosphate + Cis-tetradec-7-enoyl-[acyl-carrier protein] (n-C14:1) | cytosol | - | (WP_055998270.1 and WP_055999249.1) or (WP_055998712.1 and WP_055999249.1) | -
Ferric-dicitrate transport via ton system (extracellular) | Fe(III)dicitrate [extracellular space] + H+ [periplasm] => Fe(III)dicitrate [periplasm] + H+ [cytosol] | several | - | (WP_055996157.1 and WP_055996160.1) or (WP_055996157.1 and WP_055996160.1 and WP_056000528.1) or (WP_055996157.1 and WP_055996160.1 and WP_056003407.1) or (WP_055996160.1 and WP_055997218.1 and WP_056004018.1) | -
Iron (III) transport via diffusion (extracellular to periplasm) | Iron (III) [extracellular space] <=> Iron (III) [periplasm] | several | - | WP_056002334.1 | -
Fe-enterobactin transport via ton system (extracellular) | Fe-enterobactin [extracellular space] + H+ [periplasm] => Fe-enterobactin [periplasm] + H+ [cytosol] | several | - | (WP_055996157.1 and WP_055996160.1) or (WP_055996157.1 and WP_055996160.1 and WP_056004610.1) or (WP_055996157.1 and WP_055996160.1 and WP_082449718.1) or (WP_055996160.1 and WP_055997977.1 and WP_056004018.1) | -
Formate transport in via proton symport | Formate [extracellular space] + H+ [extracellular space] => Formate [cytosol] + H+ [cytosol] | several | - | WP_056002587.1 | -
Formate transport via proton symport (uptake only, periplasm) | Formate [periplasm] + H+ [periplasm] => Formate [cytosol] + H+ [cytosol] | several | - | WP_056002587.1 or WP_082449811.1 | -
Fructose transport via PEP:Pyr PTS (f6p generating) | D-Fructose [extracellular space] + Phosphoenolpyruvate [cytosol] => D-Fructose 6-phosphate [cytosol] + Pyruvate [cytosol] | several | - | WP_056000233.1 | -
Glucose-6-phosphateisomerase,glycosome | Alpha-D-glucose 6 phosphate <=> D-Fructose 6-phosphate | cytosol | - | WP_235531636.1 | -
Sucrose phosphate synthase | D-Fructose 6-phosphate + UDPglucose => H+ + Sucrose 6-phosphate + UDP | cytosol | 2.4.1.14 | WP_056000544.1 | -
D-fructose transport via diffusion (extracellular to periplasm) | D-Fructose [extracellular space] <=> D-Fructose [periplasm] | several | - | WP_056002650.1 | -
Fructose transport via PEP:Pyr PTS (f6p generating) (periplasm) | D-Fructose [periplasm] + Phosphoenolpyruvate [cytosol] => D-Fructose 6-phosphate [cytosol] + Pyruvate [cytosol] | several | - | WP_056000078.1 and WP_056000966.1 | -
D-fructose transport via PEP:Pyr PTS (periplasm) | D-Fructose [periplasm] + Phosphoenolpyruvate [cytosol] => D-Fructose 1-phosphate [cytosol] + Pyruvate [cytosol] | several | - | WP_056003039.1 or (WP_056000078.1 and WP_056000966.1) | -
D-fructose transport in via proton symport (periplasm) | D-Fructose [periplasm] + H+ [periplasm] => D-Fructose [cytosol] + H+ [cytosol] | several | - | WP_056004006.1 | -
L-Fucose transport (transport mechanism unknown - evidence from biolog data) | L-Fucose [extracellular space] <=> L-Fucose [cytosol] | several | - | - | -
L-fucose transport via diffusion (extracellular to periplasm) | L-Fucose [extracellular space] <=> L-Fucose [periplasm] | several | - | - | -
L-fucose transport via proton symport (periplasm) | L-Fucose [periplasm] + H+ [periplasm] => L-Fucose [cytosol] + H+ [cytosol] | several | - | WP_082449862.1 | -
Glycero-3-phospho-1-inositol transport via diffusion (extracellular to periplasm) | Sn-Glycero-3-phospho-1-inositol [extracellular space] <=> Sn-Glycero-3-phospho-1-inositol [periplasm] | several | - | - | -
D-galactarte transport via diffusion (extracellular to periplasm) | D-Galactarate [extracellular space] <=> D-Galactarate [periplasm] | several | - | - | -
D-galactarte transport via proton symport, reversible (periplasm) | D-Galactarate [periplasm] + H+ [periplasm] => D-Galactarate [cytosol] + H+ [cytosol] | several | - | WP_056004309.1 | -
D-galacturonate transport via diffusion (extracellular to periplasm) | D-Galacturonate [extracellular space] <=> D-Galacturonate [periplasm] | several | - | WP_056002334.1 | -
D-galacturonate transport via proton symport, reversible (periplasm) | D-Galacturonate [periplasm] + H+ [periplasm] => D-Galacturonate [cytosol] + H+ [cytosol] | several | - | WP_055999707.1 or WP_056004309.1 or WP_235531721.1 | -
D galactose transport in via proton symport | D-Galactose [extracellular space] + H+ [extracellular space] => D-Galactose [cytosol] + H+ [cytosol] | several | - | WP_056002699.1 or WP_200910869.1 | -
GALt2_3 | Beta D-Galactose [extracellular space] + H+ [extracellular space] => Beta D-Galactose [cytosol] + H+ [cytosol] | several | - | - | -
D-galactose transport via diffusion (extracellular to periplasm) | D-Galactose [extracellular space] <=> D-Galactose [periplasm] | several | - | - | -
Glyceraldehyde-3-phosphate dehydrogenase (NAD(P)+) (phosphorylating) | 3-Phospho-D-glyceroyl phosphate + H+ + Nicotinamide adenine dinucleotide phosphate - reduced => Glyceraldehyde 3-phosphate + Nicotinamide adenine dinucleotide phosphate + Phosphate | cytosol | 1.2.1.13, 1.2.1.59 | WP_055999422.1 | -
GGLUCT2 | 5 L Glutamyl L alanine => 5-Oxoproline + L-Alanine | cytosol | - | - | -
Glycogen synthase  ADPGlc   4 units | 4 ADPglucose => 4 ADP + Glycogen 4 units linear glucan + 4 H+ | cytosol | - | - | -
D-glucuronat transport via diffusion (extracellular to periplasm) | D-Glucuronate [extracellular space] <=> D-Glucuronate [periplasm] | several | - | WP_056002334.1 | -
D-glucuronate transport via proton symport, reversible (periplasm) | D-Glucuronate [periplasm] + H+ [periplasm] => D-Glucuronate [cytosol] + H+ [cytosol] | several | - | WP_055999707.1 or WP_056004309.1 or WP_235531721.1 | -
Glutarate transport via diffusion  extracellular to periplasm | Glutarate [extracellular space] <=> Glutarate [periplasm] | several | - | - | -
Glutarate reversible transport via symport  periplasm | Glutarate [periplasm] + H+ [periplasm] => Glutarate [cytosol] + H+ [cytosol] | several | - | WP_055998863.1 | -
Na+/glutamate symport | L-Glutamate [extracellular space] + Sodium [extracellular space] => L-Glutamate [cytosol] + Sodium [cytosol] | several | - | WP_055994501.1 or WP_055996371.1 or WP_055998869.1 | -
Glycerol-2-phosphate transport via diffusion (extracellular to periplasm) | Glycerol 2-phosphate [extracellular space] <=> Glycerol 2-phosphate [periplasm] | several | - | - | -
Glycolate transport via diffusion | Glycolate [extracellular space] <=> Glycolate [cytosol] | several | - | - | -
L Glycinylglutamine transport via diffusion  extracellular to periplasm | L glycinylglutamine [extracellular space] <=> L glycinylglutamine [periplasm] | several | - | - | -
L Histidinylglycine transport via diffusion  extracellular to periplasm | L glycinylglutamate [extracellular space] <=> L glycinylglutamate [periplasm] | several | - | - | -
L Glycinylmethionine transport via diffusion  extracellular to periplasm | L Glycinylmethionine [extracellular space] <=> L Glycinylmethionine [periplasm] | several | - | - | -
L GlyPhe transport via diffusion  extracellular to periplasm | Glycylphenylalanine [extracellular space] <=> Glycylphenylalanine [periplasm] | several | - | - | -
L Glycinylserine transport via diffusion  extracellular to periplasm | L glycinylserine [extracellular space] <=> L glycinylserine [periplasm] | several | - | - | -
Glycerophosphodiester phosphodiesterase (Glycerophosphoserine) | Glycerophosphoserine + H_2O => Glycerol 3-phosphate + H+ + L-Serine | extracellular space | - | WP_055997847.1 | -
Glutathione hydralase (periplasmic) | Reduced glutathione + H_2O => Cys Gly + L-Glutamate | periplasm | 3.4.19.13 | WP_056004537.1 | -
Guanine transport via diffusion (extracellular to periplasm) | Guanine [extracellular space] <=> Guanine [periplasm] | several | - | WP_056002334.1 | -
Guanine transport in via proton symport (periplasm) | Guanine [periplasm] + H+ [periplasm] => Guanine [cytosol] + H+ [cytosol] | several | - | WP_055998136.1 or WP_200910813.1 | -
H2s transport (diffusion) | Hydrogen sulfide [cytosol] <=> Hydrogen sulfide [extracellular space] | several | - | none (spontaneous) | -
Hydrogen transport via diffusion (extracellular to periplasm) | Hydrogen [extracellular space] <=> Hydrogen [periplasm] | several | - | WP_056002334.1 | -
3 hydroxyacyl CoA dehydrogenase  3 oxo  11Z  octadecenyl CoA | 3 hydroxy 11Z octadecenyl CoA + Nicotinamide adenine dinucleotide => 3 oxo 11Z octadecenyl CoA + H+ + Nicotinamide adenine dinucleotide - reduced | cytosol | - | - | -
Acetyl CoA C acyltransferase  cis hexadec 9 enoyl CoA | 3 oxo 11Z octadecenyl CoA + Coenzyme A => Acetyl-CoA + Hexadecenoyl-CoA (n-C16:1CoA) | cytosol | - | WP_055994757.1 | -
3 hydroxyacyl CoA dehydrogenase  3 oxo  9Z  hexadecenyl CoA | S 3 hydroxy 9Z hexadecenyl CoA + Nicotinamide adenine dinucleotide => 3 oxo 9Z hexadecenyl CoA + H+ + Nicotinamide adenine dinucleotide - reduced | cytosol | - | - | -
Acetyl CoA C acyltransferase  cis tetradec 7 enoyl CoA | 3 oxo 9Z hexadecenyl CoA + Coenzyme A => Acetyl-CoA + Tetradecenoyl-CoA (n-C14:1CoA) | cytosol | - | WP_055994757.1 | -
3 hydroxyacyl CoA dehydrogenase  3 oxo  5Z  dodedecenyl CoA | S 3 hydroxy 5Z dodedecenyl CoA + Nicotinamide adenine dinucleotide => 3 oxo 5Z dodedecenyl CoA + H+ + Nicotinamide adenine dinucleotide - reduced | cytosol | - | - | -
Acetyl CoA C acyltransferase  cis dec 3 enoyl CoA  C101d3 | 3 oxo 5Z dodedecenyl CoA + Coenzyme A => Acetyl-CoA + 1-decanoyl-CoA | cytosol | - | WP_055994757.1 | -
Decenyl coa cis trans isomerization  cis dec 3 enoyl CoA | 1-decanoyl-CoA => Trans-Dec-2-enoyl-CoA + H+ | cytosol | - | - | -
3 hydroxyacyl CoA dehydrogenase  3 oxo  9Z  octadecenyl CoA | S 3 hydroxy 9Z octadecenyl CoA + Nicotinamide adenine dinucleotide => 3 oxo 9Z octadecenyl CoA + H+ + Nicotinamide adenine dinucleotide - reduced | cytosol | - | - | -
Acetyl CoA C acyltransferase  cis hexadec 7 enoyl CoA | 3 oxo 9Z octadecenyl CoA + Coenzyme A => Acetyl-CoA + Cis hexadec 7 enoyl CoA | cytosol | - | WP_055994757.1 | -
Acyl CoA dehydrogenase  cis hexadec 7 enoyl CoA | Flavin adenine dinucleotide oxidized + Cis hexadec 7 enoyl CoA <=> Flavin adenine dinucleotide reduced + Trans cis hexadeca 2 7 dienoyl CoA | cytosol | - | - | -
3 hydroxyacyl CoA dehydrogenase  3 oxo  7Z  hexadecenyl CoA | S 3 hydroxy 7Z hexadecenyl CoA + Nicotinamide adenine dinucleotide => 3 oxo 7Z hexadecenyl CoA + H+ + Nicotinamide adenine dinucleotide - reduced | cytosol | - | - | -
Acetyl CoA C acyltransferase  cis tetradec 5 enoyl CoA | 3 oxo 7Z hexadecenyl CoA + Coenzyme A => Acetyl-CoA + Cis tetradec 5 enoyl CoATetradecenoyl CoA n C141d5CoA | cytosol | - | WP_055994757.1 | -
Acyl CoA dehydrogenase  cis tetradec 5 enoyl CoA | Flavin adenine dinucleotide oxidized + Cis tetradec 5 enoyl CoATetradecenoyl CoA n C141d5CoA <=> Flavin adenine dinucleotide reduced + Trans cis tetradeca 2 5 dienoyl CoA | cytosol | - | - | -
3 hydroxyacyl CoA dehydrogenase  3 oxo  6Z  octadecenyl CoA | S 3 hydroxy 6Z octadecenyl CoA + Nicotinamide adenine dinucleotide => 3 oxo 6Z octadecenyl CoA + H+ + Nicotinamide adenine dinucleotide - reduced | cytosol | - | - | -
Acetyl CoA C acyltransferase  cis hexadec 4 enoyl CoA | 3 oxo 6Z octadecenyl CoA + Coenzyme A => Acetyl-CoA + Cis hexadec 4 enoyl CoA | cytosol | - | WP_055994757.1 | -
Acyl CoA dehydrogenase  cis hexadec 4 enoyl CoA | Flavin adenine dinucleotide oxidized + H+ + Cis hexadec 4 enoyl CoA <=> Flavin adenine dinucleotide reduced + Trans cis hexadeca 2 4 dienoyl CoA | cytosol | - | - | -
3 hydroxyacyl CoA dehydrogenase  3 oxo  4Z  hexadecenyl CoA | S 3 hydroxy 4Z hexadecenyl CoA + Nicotinamide adenine dinucleotide => 3 oxo 4Z hexadecenyl CoA + H+ + Nicotinamide adenine dinucleotide - reduced | cytosol | - | - | -
Acetyl CoA C acyltransferase  cis tetradec 2 enoyl CoA | 3 oxo 4Z hexadecenyl CoA + Coenzyme A => Acetyl-CoA + Cis tetradec 2 enoyl CoATetradecenoyl CoA n C141 2Z CoA | cytosol | - | WP_055994757.1 | -
3 hydroxyacyl CoA dehydrogenase  3 oxo  9Z 12Z  octadec dienyl CoA | S 3 hydroxy 9Z 12Z octadecedienyl CoA + Nicotinamide adenine dinucleotide => 3 oxo 9Z 12Z octadec dienyl CoA + H+ + Nicotinamide adenine dinucleotide - reduced | cytosol | - | - | -
Acetyl CoA C acyltransferase  cis cis hexadec 7 10 dienoyl CoA | 3 oxo 9Z 12Z octadec dienyl CoA + Coenzyme A => Acetyl-CoA + Cis cis hexadec 7 10 dienoyl CoA | cytosol | - | WP_055994757.1 | -
Acyl CoA dehydrogenase  cis cis hexadec 7 10 dienoyl CoA | Flavin adenine dinucleotide oxidized + Cis cis hexadec 7 10 dienoyl CoA <=> Flavin adenine dinucleotide reduced + Trans cis cis hexadeca 2 7 10 trienoyl CoA | cytosol | - | - | -
3 hydroxyacyl CoA dehydrogenase  3 oxo  7Z 10Z  hexadec dienyl CoA | 3-hydroxy-(7Z,10Z)-hexadecadienoyl-CoA + Nicotinamide adenine dinucleotide => 3-oxo-(7Z,10Z)-hexadecadienoyl-CoA + H+ + Nicotinamide adenine dinucleotide - reduced | cytosol | - | - | -
Acetyl CoA C acyltransferase  cis cis tetradec 5 8 dienoyl CoA | 3-oxo-(7Z,10Z)-hexadecadienoyl-CoA + Coenzyme A => Acetyl-CoA + Cis cis tetradec 5 8 dienoyl CoA | cytosol | - | WP_055994757.1 | -
3 hydroxyacyl CoA dehydrogenase  3 oxo  5Z 8Z  tetradec dienyl CoA | S 3 hydroxy 5Z 8Z tetradecedienyl CoA + Nicotinamide adenine dinucleotide => 3 oxo 5Z 8Z tetradec dienyl CoA + H+ + Nicotinamide adenine dinucleotide - reduced | cytosol | - | - | -
Acetyl CoA C acyltransferase  cis cis dodedec 3 6 dienoyl CoA | 3 oxo 5Z 8Z tetradec dienyl CoA + Coenzyme A => Acetyl-CoA + Cis cis dodedec 3 6 dienoyl CoA | cytosol | - | WP_055994757.1 | -
Cis trans isomerization  cis trans isomerization  3Z 6Z dodec dienoyl CoA | Cis cis dodedec 3 6 dienoyl CoA => Trans cis dodedec 2 6 dienoyl CoA | cytosol | - | - | -
S 3 Hydroxyacetylthio acid transport diffusion C40  extracellularperiplasm | 3 Hydroxy 4 acetylthiobutanoic acid [periplasm] <=> 3 Hydroxy 4 acetylthiobutanoic acid [extracellular space] | several | - | - | -
HBCH | (S)-3-Hydroxybutanoyl-CoA + 4 H+ => Crotonyl-CoA + H_2O | cytosol | - | WP_055998298.1 | -
VACOAI_2 | 4 H+ + Vinylacetyl-CoA <=> Crotonyl-CoA | cytosol | - | - | -
L Histidinylglycine transport via diffusion  extracellular to periplasm | L histidinylglycine [extracellular space] <=> L histidinylglycine [periplasm] | several | - | - | -
L Histidinylhistidine transport via diffusion  extracellular to periplasm | L histidinylhistidine [extracellular space] <=> L histidinylhistidine [periplasm] | several | - | - | -
HMGL_2 | Hydroxymethylglutaryl CoA => Acetoacetate + Acetyl-CoA | cytosol | - | WP_056002843.1 or WP_056003460.1 | -
L-homoserineserine efflux via proton symport | H+ [periplasm] + L-Homoserine [cytosol] => H+ [cytosol] + L-Homoserine [periplasm] | several | - | WP_056001496.1 | -
L hydroxyproline reductase  NAD | L 1 Pyrroline 3 hydroxy 5 carboxylate + 2 H+ + Nicotinamide adenine dinucleotide - reduced => Trans 4 Hydroxy L proline + Nicotinamide adenine dinucleotide | cytosol | 1.5.1.12, 1.5.1.2 | WP_055995282.1 | -
L hydroxyproline reductase  NADP | L 1 Pyrroline 3 hydroxy 5 carboxylate + 2 H+ + Nicotinamide adenine dinucleotide phosphate - reduced <=> Trans 4 Hydroxy L proline + Nicotinamide adenine dinucleotide phosphate | cytosol | 1.5.1.12, 1.5.1.2 | WP_055995282.1 | -
Hexanoate transport via diffusion (extracellular to periplasm) | Hexanoate (n-C6:0) [extracellular space] <=> Hexanoate (n-C6:0) [periplasm] | several | - | - | -
Fatty-acid-CoA ligase (hexanoate transport via vectoral Co-A coupling) | ATP [cytosol] + Coenzyme A [cytosol] + H+ [periplasm] + Hexanoate (n-C6:0) [periplasm] => AMP [cytosol] + H+ [cytosol] + Hexanoyl-CoA (n-C6:0CoA) [cytosol] + Diphosphate [cytosol] | several | - | WP_055997052.1 | -
Hypoxanthine transport via diffusion (extracellular to periplasm) | Hypoxanthine [extracellular space] <=> Hypoxanthine [periplasm] | several | - | WP_056002334.1 | -
Proton transport via diffusion (extracellular to periplasm) | H+ [extracellular space] <=> H+ [periplasm] | several | - | WP_056002334.1 | -
Isobutyrate transport via diffusion (extracellular to periplasm) | Isobutyrate [extracellular space] <=> Isobutyrate [periplasm] | several | - | WP_056002334.1 | -
Fatty-acid--CoA ligase (isobutanoate transport via vectoral Co-A coupling) | ATP [cytosol] + Coenzyme A [cytosol] + H+ [periplasm] + Isobutyrate [periplasm] => AMP [cytosol] + H+ [cytosol] + Isobutyryl-CoA [cytosol] + Diphosphate [cytosol] | several | - | WP_055994442.1 | -
Citrate transport via diffusion extracellular to periplasm | Isocitrate [extracellular space] <=> Isocitrate [periplasm] | several | - | - | -
Isocitrate transport in via proton symport | H+ [periplasm] + Isocitrate [periplasm] => H+ [cytosol] + Isocitrate [cytosol] | several | - | WP_055998178.1 | -
Indole transport out via proton antiport  cytosolexternal | H+ [periplasm] + Indole [cytosol] => H+ [cytosol] + Indole [extracellular space] | several | - | (WP_056001485.1 and WP_200910899.1) or (WP_055996257.1 and WP_056003486.1 and WP_082449382.1) | -
Indole transport via diffusion (extracellular to periplasm) | Indole [extracellular space] <=> Indole [periplasm] | several | - | - | -
Indole transport out via proton antiport  periplasmexternal | H+ [periplasm] + Indole [periplasm] => H+ [cytosol] + Indole [extracellular space] | several | - | (WP_056001485.1 and WP_200910899.1) or (WP_055996257.1 and WP_056003486.1 and WP_082449382.1) | -
Myo-Inositol transport (transport mechanism unknown - evidence from biolog data) | Myo-Inositol [extracellular space] <=> Myo-Inositol [cytosol] | several | - | - | -
Inosine transport via diffusion (extracellular to periplasm) | Inosine [extracellular space] <=> Inosine [periplasm] | several | - | - | -
Inosine transport in via proton symport (periplasm) | H+ [periplasm] + Inosine [periplasm] => H+ [cytosol] + Inosine [cytosol] | several | - | WP_235530465.1 | -
Inosine transport out via proton antiport (perisplasm) | H+ [periplasm] + Inosine [cytosol] => H+ [cytosol] + Inosine [periplasm] | several | - | WP_056003579.1 | -
Acetyl CoA C acyltransferase  3 oxononaryl CoA | 3 Oxononanoyl CoA + Coenzyme A => Acetyl-CoA + Heptanoyl-COA | cytosol | - | WP_055994757.1 | -
Acetyl CoA C acyltransferase  3 oxophenyldecanoyl CoA | 3 Oxophenyldecanoyl CoA + Coenzyme A => Acetyl-CoA + Phenyl Octanoyl CoA Phe C80CoA | cytosol | - | - | -
Acyl CoA dehydrogenase  Phenyloctanoyl CoA | Flavin adenine dinucleotide oxidized + 2 H+ + Phenyl Octanoyl CoA Phe C80CoA <=> Flavin adenine dinucleotide reduced + Phenyl octa 2 enoyl CoA | cytosol | - | WP_056004063.1 | -
Acetyl CoA C acyltransferase  3 oxophenylheptanoyl CoA | 3 Oxophenylheptanoyl CoA + Coenzyme A => Acetyl-CoA + Phenyl Pentanoyl CoA Phe C50CoA | cytosol | - | - | -
Acyl CoA dehydrogenase  Phenylpentanoyl CoA | Flavin adenine dinucleotide oxidized + 2 H+ + Phenyl Pentanoyl CoA Phe C50CoA <=> Flavin adenine dinucleotide reduced + Phenyl pent 2 enoyl CoA | cytosol | - | WP_056004063.1 | -
Acetyl CoA C acyltransferase  3 oxophenylpentaoyl CoA | 3 Oxophenylpentanoyl CoA + Coenzyme A => Acetyl-CoA + 3 Phenyl propionyl CoA Phe C30 CoA | cytosol | - | - | -
Acyl CoA dehydrogenase  Phenylpropionyl CoA | Flavin adenine dinucleotide oxidized + 2 H+ + 3 Phenyl propionyl CoA Phe C30 CoA <=> Cinnamoyl CoA + Flavin adenine dinucleotide reduced | cytosol | - | WP_056004063.1 | -
Acetyl CoA C acyltransferase  3 oxo 6 acetylthiohexanoyl CoA | 3 Oxo 6 acetylthiohexanoyl CoA + Coenzyme A => 4 Acetylthiobutanoyl CoA + Acetyl-CoA | cytosol | - | WP_055994757.1 | -
Acyl CoA dehydrogenase  4 acetylthiobutanoyl CoA | 4 Acetylthiobutanoyl CoA + Flavin adenine dinucleotide oxidized + 2 H+ <=> 4 acetylthiobut 2 enoyl CoA + Flavin adenine dinucleotide reduced | cytosol | - | - | -
Acetyl CoA C acyltransferase  cis dodedec 5 enoyl CoA  C121d5 | 3 oxo 7Z tetradecenyl CoA + Coenzyme A => Acetyl-CoA + Cis dodedec 5 enoyl CoA | cytosol | - | WP_055994757.1 | -
Acetyl CoA C acyltransferase  cis dodedec 3 enoyl CoA  C121d3 | 3 oxo 5Z tetradecenyl CoA + Coenzyme A => Acetyl-CoA + Cis dodedec 3 enoyl CoAdodedecenoyl CoA n C121d3CoA | cytosol | - | WP_055994757.1 | -
Dodecenyl coa cis trans isomerization  cis dodec 3 enoyl CoA | Cis dodedec 3 enoyl CoAdodedecenoyl CoA n C121d3CoA => Trans-Dodec-2-enoyl-CoA | cytosol | - | - | -
Acetyl CoA C acyltransferase  4 cis decenoyl CoA | 3 oxo 6Z dodedecenyl CoA + Coenzyme A => Acetyl-CoA + 4 cis decenoyl CoA | cytosol | - | WP_055994757.1 | -
Acyl CoA dehydrogenase  4 cis decenoyl CoA | 4 cis decenoyl CoA + Flavin adenine dinucleotide oxidized + 2 H+ <=> 2 trans 4 cis decadienoyl CoA + Flavin adenine dinucleotide reduced | cytosol | - | - | -
Potassium transport via diffusion (extracellular to periplasm) | Potassium [extracellular space] <=> Potassium [periplasm] | several | - | WP_056002334.1 | -
Cobalt transport out via proton antiporter (periplasm) | Cobalt [cytosol] + H+ [periplasm] + Potassium [periplasm] => Cobalt [periplasm] + H+ [cytosol] + Potassium [cytosol] | several | - | WP_056002004.1 | -
Copper  Cu2  transport out via proton antiport  periplasm | Copper [cytosol] + H+ [periplasm] + Potassium [periplasm] => Copper [periplasm] + H+ [cytosol] + Potassium [cytosol] | several | - | WP_056002004.1 | -
Potassium transport in via proton symport (periplasm) | H+ [periplasm] + Potassium [periplasm] => H+ [cytosol] + Potassium [cytosol] | several | - | WP_055994383.1 or WP_235531600.1 | -
Alpha N arabinofuranosidase | Alpha L Arabinan + 3 H_2O => 3 L-Arabinose | extracellular space | - | WP_056001259.1 | -
L-alanyl-D-glutamate transport via diffusion (extracellular to periplasm) | L-alanine-D-glutamate [extracellular space] <=> L-alanine-D-glutamate [periplasm] | several | - | - | -
L-alanyl-D-glutamate transport in via proton symport (periplasm) | L-alanine-D-glutamate [periplasm] + H+ [periplasm] => L-alanine-D-glutamate [cytosol] + H+ [cytosol] | several | - | WP_082449766.1 | -
L-alanyl-L-glutamate transport via diffusion (extracellular to periplasm) | L-alanine-L-glutamate [extracellular space] <=> L-alanine-L-glutamate [periplasm] | several | - | - | -
L-alanyl-L-glutamate transport in via proton symport (periplasm) | L-alanine-L-glutamate [periplasm] + H+ [periplasm] => L-alanine-L-glutamate [cytosol] + H+ [cytosol] | several | - | WP_082449766.1 | -
Lacaldehyde reductase (S-propane-1,2-diol forming) | H+ + L-Lactaldehyde + Nicotinamide adenine dinucleotide phosphate - reduced => (S)-Propane-1,2-diol + Nicotinamide adenine dinucleotide phosphate | cytosol | - | WP_055995808.1 | -
Lactose transport via proton aniport (periplasm) | H+ [periplasm] + Lactose [cytosol] => H+ [cytosol] + Lactose [periplasm] | several | - | WP_235531722.1 | -
B-galactosidase | H_2O + Lactose => D-Galactose + D-Glucose | periplasm | 3.2.1.108, 3.2.1.23 | WP_055995179.1 or WP_200910833.1 | -
Leucylleucine transport via diffusion  extracellular to periplasm | Leucylleucine [extracellular space] <=> Leucylleucine [periplasm] | several | - | - | -
L-leucine transport via diffusion (extracellular to periplasm) | L-Leucine [extracellular space] <=> L-Leucine [periplasm] | several | - | WP_056002334.1 | -
LYStiDF | L-Lysine [extracellular space] <=> L-Lysine [cytosol] | several | - | WP_056001782.1 | -
Lysine racemase | L-Lysine <=> D-Lysine | cytosol | 5.1.1.5, 5.1.1.9 | - | -
L-lysine transport via diffusion (extracellular to periplasm) | L-Lysine [extracellular space] <=> L-Lysine [periplasm] | several | - | WP_056002334.1 | -
Maltohexaose transport via diffusion (extracellular to periplasm) irreversible | Maltohexaose [extracellular space] => Maltohexaose [periplasm] | several | - | - | -
MaltoseMaltotriose transport via diffusion (extracellular to periplasm) irreversible | Maltose [extracellular space] => Maltose [periplasm] | several | - | - | -
Maltose transport via PEP:Pyr PTS (periplasm) | Maltose [periplasm] + Phosphoenolpyruvate [cytosol] => Maltose 6'-phosphate [cytosol] + Pyruvate [cytosol] | several | - | WP_056000078.1 and WP_056000966.1 | -
D-Malate transport (transport mechanism unknown - evidence from biolog data) | D-Malate [extracellular space] <=> D-Malate [cytosol] | several | - | - | -
D-mannose transport via diffusion (extracellular to periplasm) | D-Mannose [extracellular space] <=> D-Mannose [periplasm] | several | - | - | -
D-mannose transport via PEP:Pyr PTS (periplasm) | D-Mannose [periplasm] + Phosphoenolpyruvate [cytosol] => D-Mannose 6-phosphate [cytosol] + Pyruvate [cytosol] | several | - | WP_056000078.1 and WP_056000966.1 | -
2-C-methyl-D-erythritol 4-phosphate cytidylyltransferase | 2-C-methyl-D-erythritol 4-phosphate + CTP + H+ => 4-(cytidine 5'-diphospho)-2-C-methyl-D-erythritol + Diphosphate | cytosol | - | - | -
1-O-methyl-Beta-D-glucuronate via diffusion (extracellular) | 1-O-methyl-Beta-D-glucuronate [extracellular space] <=> 1-O-methyl-Beta-D-glucuronate [periplasm] | several | - | - | -
1-O-methyl-Beta-D-glucuronate transport via proton symport (periplasm) | H+ [periplasm] + 1-O-methyl-Beta-D-glucuronate [periplasm] => H+ [cytosol] + 1-O-methyl-Beta-D-glucuronate [cytosol] | several | - | WP_056003922.1 | -
Magnesium (Mg+2) transport via diffusion (extracellular to periplasm) | Magnesium [extracellular space] <=> Magnesium [periplasm] | several | - | WP_056002334.1 | -
Magnesium (+2) transport in via diffusion | Magnesium [periplasm] => Magnesium [cytosol] | several | - | WP_055998932.1 | -
Manganese (Mn+2) transport out via proton antiport (periplasm) | H+ [periplasm] + Manganese [cytosol] => H+ [cytosol] + Manganese [periplasm] | several | - | WP_055999087.1 | -
Manganese (Mn+2) transport via diffusion (extracellular to periplasm) | Manganese [extracellular space] <=> Manganese [periplasm] | several | - | WP_056002334.1 | -
D-Mannitol 1-phosphate transport (transport mechanism unknown - evidence from biolog data) | D-Mannitol 1-phosphate [extracellular space] <=> D-Mannitol 1-phosphate [cytosol] | several | - | - | -
Molybdate transport via diffusion (extracellular to periplasm) | Molybdate [extracellular space] <=> Molybdate [periplasm] | several | - | WP_056002334.1 | -
Murein polymerizing transglycosylase | 2 Undecaprenyl-diphospho-N-acetylmuramoyl-(N-acetylglucosamine)-L-ala-D-glu-meso-2,6-diaminopimeloyl-D-ala-D-ala [cytosol] => 2 H+ [cytosol] + Two linked disacharide pentapeptide murein units (uncrosslinked, middle of chain) [periplasm] + 2 Undecaprenyl diphosphate [cytosol] | several | - | WP_055998913.1 or WP_055999661.1 or WP_056001938.1 or WP_235531734.1 or (WP_055998913.1 and WP_056001938.1) or (WP_056001938.1 and WP_056003888.1) or (WP_056001938.1 and WP_156357915.1) or (WP_055998913.1 and WP_056001938.1 and WP_156357915.1) or (WP_056001938.1 and WP_056003888.1 and WP_082449287.1) or (WP_056001938.1 and WP_082449287.1 and WP_156357915.1) | -
Murein crosslinking transpeptidase 1A:(A2pm->D-ala) (periplasm) | Two linked disacharide pentapeptide murein units (uncrosslinked, middle of chain) => D-Alanine + Two disacharide linked murein units, pentapeptide crosslinked tetrapeptide (A2pm->D-ala) (middle of chain) | periplasm | - | WP_055998913.1 or WP_055999661.1 or WP_056003885.1 | -
Murein D,D-carboxypeptidase (murein5px4p) (periplasm) | H_2O + Two disacharide linked murein units, pentapeptide crosslinked tetrapeptide (A2pm->D-ala) (middle of chain) => D-Alanine + Two disacharide linked murein units, tetrapeptide corsslinked tetrapeptide (A2pm->D-ala) (middle of chain) | periplasm | 3.4.16.4 | WP_055998078.1 or WP_056002657.1 or WP_056003846.1 or WP_082449636.1 | -
Murein D,D-endopeptidase (murein4px4p) (periplasm) | H_2O + Two disacharide linked murein units, tetrapeptide corsslinked tetrapeptide (A2pm->D-ala) (middle of chain) => Two linked disacharide tetrapeptide murein units (uncrosslinked, middle of chain) | periplasm | - | WP_055999218.1 or WP_056002657.1 or WP_082449636.1 | -
Murein L,D-carboxypeptidase (murein4p4p) (periplasm) | H_2O + Two linked disacharide tetrapeptide murein units (uncrosslinked, middle of chain) => D-Alanine + Two linked disacharide tetrapeptide and tripeptide murein units (uncrosslinked, middle of chain) | periplasm | 3.4.17.13 | WP_082438706.1 | -
Murein L,D-carboxypeptidase (murein4p3p) (periplasm) | H_2O + Two linked disacharide tetrapeptide and tripeptide murein units (uncrosslinked, middle of chain) => D-Alanine + Two linked disacharide tripeptide murein units (uncrosslinked, middle of chain) | periplasm | 3.4.17.13 | WP_082438706.1 | -
Murein lytic transglycosylase (murein3p3p) (periplasm) | Two linked disacharide tripeptide murein units (uncrosslinked, middle of chain) => 2 N-Acetyl-D-glucosamine(anhydrous)N-Acetylmuramyl-tripeptide | periplasm | - | WP_055994989.1 or WP_056001933.1 or WP_056003852.1 or WP_156361419.1 or WP_235531754.1 | -
N-Acetyl-D-glucosamine(anhydrous)N-Acetylmuramyl-tripeptide amidase (periplasm) | N-Acetyl-D-glucosamine(anhydrous)N-Acetylmuramyl-tripeptide + H_2O => L-alanine-D-glutamate-meso-2,6-diaminoheptanedioate + N-Acetyl-D-glucosamine(anhydrous)N-Acetylmuramic acid | periplasm | - | WP_055994877.1 or WP_082449660.1 | -
GlcNAc-anhMurNAc tripeptide transport in via proton symport (periplasm) | N-Acetyl-D-glucosamine(anhydrous)N-Acetylmuramyl-tripeptide [periplasm] + H+ [periplasm] => N-Acetyl-D-glucosamine(anhydrous)N-Acetylmuramyl-tripeptide [cytosol] + H+ [cytosol] | several | - | WP_055999802.1 | -
Murein lytic transglycosylase (murein4p3p) (periplasm) | Two linked disacharide tetrapeptide and tripeptide murein units (uncrosslinked, middle of chain) => N-Acetyl-D-glucosamine(anhydrous)N-Acetylmuramyl-tripeptide + N-Acetyl-D-glucosamine(anhydrous)N-Acetylmuramyl-tetrapeptide | periplasm | - | WP_055994989.1 or WP_056001933.1 or WP_056003852.1 or WP_156361419.1 or WP_235531754.1 | -
N-Acetyl-D-glucosamine(anhydrous)N-Acetylmuramyl-tetrapeptide amidase (periplasm) | N-Acetyl-D-glucosamine(anhydrous)N-Acetylmuramyl-tetrapeptide + H_2O => L-alanine-D-glutamate-meso-2,6-diaminoheptanedioate-D-alanine + N-Acetyl-D-glucosamine(anhydrous)N-Acetylmuramic acid | periplasm | - | WP_055994877.1 or WP_082449660.1 | -
GlcNAc-anhMurNAc tetrapeptide transport in via proton symport (periplasm) | N-Acetyl-D-glucosamine(anhydrous)N-Acetylmuramyl-tetrapeptide [periplasm] + H+ [periplasm] => N-Acetyl-D-glucosamine(anhydrous)N-Acetylmuramyl-tetrapeptide [cytosol] + H+ [cytosol] | several | - | WP_055999802.1 | -
Murein lytic transglycosylase (murein4p4p) (periplasm) | Two linked disacharide tetrapeptide murein units (uncrosslinked, middle of chain) => 2 N-Acetyl-D-glucosamine(anhydrous)N-Acetylmuramyl-tetrapeptide | periplasm | - | WP_055994989.1 or WP_056001933.1 or WP_056003852.1 or WP_156361419.1 or WP_235531754.1 | -
Murein D,D-endopeptidase (murein5px4p) (periplasm) | H_2O + Two disacharide linked murein units, pentapeptide crosslinked tetrapeptide (A2pm->D-ala) (middle of chain) => Two linked disacharide pentapeptide and tetrapeptide murein units (uncrosslinked, middle of chain) | periplasm | - | WP_055999218.1 or WP_056002657.1 or WP_082449636.1 | -
Murein D,D-carboxypeptidase (murein5p4p) (periplasm) | H_2O + Two linked disacharide pentapeptide and tetrapeptide murein units (uncrosslinked, middle of chain) => D-Alanine + Two linked disacharide tetrapeptide murein units (uncrosslinked, middle of chain) | periplasm | 3.4.16.4 | WP_055998078.1 or WP_056002657.1 or WP_056003846.1 or WP_082449636.1 | -
Murein L,D-carboxypeptidase (murein5px4p) (periplasm) | H_2O + Two disacharide linked murein units, pentapeptide crosslinked tetrapeptide (A2pm->D-ala) (middle of chain) => D-Alanyl-D-alanine + Two disacharide linked murein units, tripeptide crosslinked tetrapeptide (A2pm->D-ala) (middle of chain) | periplasm | 3.4.17.13 | WP_082438706.1 | -
Murein D,D-endopeptidase (murein3px4p) (periplasm) | H_2O + Two disacharide linked murein units, tripeptide crosslinked tetrapeptide (A2pm->D-ala) (middle of chain) => Two linked disacharide tetrapeptide and tripeptide murein units (uncrosslinked, middle of chain) | periplasm | - | WP_055999218.1 or WP_056002657.1 or WP_082449636.1 | -
Murein crosslinking transpeptidase 1B:(A2pm->A2pm) (periplasm) | Two linked disacharide pentapeptide murein units (uncrosslinked, middle of chain) => D-Alanyl-D-alanine + Two disacharide linked murein units, pentapeptide corsslinked tripeptide (A2pm->A2pm) (middle of chain) | periplasm | - | WP_055998913.1 or WP_056003885.1 or WP_082438706.1 | -

Subsystem: G